SRR9275122.asm1 (Gibbons-Lab/2021_microbiome_course_data): Carbohydrate Metabolism
Organism: an organism or community that the file does not name
8 reactions and 5 genes.
The model file names no subsystems; reactions are grouped by the subsystem or pathway that their identifiers have in BiGG, VMH, KEGG or MetaCyc, so a group may be only a fragment of its pathway.

1. Acetate CoA ligase AMP-forming (ACOAM)
   Acetate + ATP -> Acetyl adenylate + Diphosphate  (cytosol)
   Genes: k141_221_1

2. Acetyl adenylate CoA ligase AMP-forming (AACLAM)
   Acetyl adenylate + CoA <-> Acetyl-CoA + AMP  (cytosol)
   Genes: k141_221_1

3. Alpha-D-Glucose 1-epimerase (GLCE)
   D-Glucose <-> Beta-D-Glucose  (cytosol)

4. ATP D-glucose 6-phosphotransferase (GLCBPP)
   ATP + Beta-D-Glucose -> ADP + Beta D glucose 6 phosphate + H+  (cytosol)
   Genes: k141_216_11

5. Gluconokinase (GNK_1)
   ATP + D-Gluconate -> 6-Phospho-D-gluconate + ADP + H+  (cytosol)
   Genes: k141_455_20

6. Aldose 1-epimerase (GalMr), EC 5.1.3.3
   Alpha D-glucose <-> D-Glucose  (cytosol)
   Genes: k141_88_27

7. Hexokinase (D-glucose:ATP) (HEX1_1)
   ATP + D-Glucose -> ADP + D-Glucose 6-phosphate + H+  (cytosol)
   Genes: k141_216_11

8. Ribokinase reversible (RBK2)
   ATP + D-Ribose -> ADP + Alpha-D-Ribose 5-phosphate + H+  (cytosol)
   Genes: k141_62_37

Genes: k141_221_1, k141_216_11, k141_455_20, k141_88_27, k141_62_37